Glycerolipid and Glycerophospholipid Metabolism (Bacteria) in an organism or community that the file does not name
Subsystem of 2015_08_06_model (marichards/methanococcus), a genome-scale metabolic model of an organism or community that the file does not name. It holds 30 reactions and 5 genes.

reaction | equation | compartment | EC | gene rule | PMID
rxn10225_c0: isohexadecanoyl-phosphatidate cytidylyltransferase | 1_2-diisohexadecanoyl-sn-glycerol_3-phosphate + CTP <=> CDP-1_2-diisohexadecanoylglycerol + PPi | cytosol | 2.7.7.41 | mmp1698 | -
rxn10231_c0: isohexadecanoyl-CDPdiacylglycerol-serine O-phosphatidyltransferase | L-Serine + CDP-1_2-diisohexadecanoylglycerol => H + CMP + Diisohexadecanoylphosphatidylserine | cytosol | 2.7.8.8 | mmp1171 | -
rxn08311_c0: CDP-diacylglycerol synthetase (n-C18:0) | CTP + 1_2-dioctadecanoyl-sn-glycerol_3-phosphate <=> PPi + CDP-1_2-dioctadecanoylglycerol | cytosol | 2.7.7.41 | mmp1698 | -
rxn09210_c0: Phosphatidylserine syntase (n-C18:0) | L-Serine + CDP-1_2-dioctadecanoylglycerol => H + CMP + phosphatidylserine_dioctadecanoyl | cytosol | 2.7.8.8 | mmp1171 | -
rxn10221_c0: anteisoheptadecanoyl-phosphatidate cytidylyltransferase | CTP + 1_2-dianteisoheptadecanoyl-sn-glycerol_3-phosphate <=> PPi + CDP-1_2-dianteisoheptadecanoylglycerol | cytosol | 2.7.7.41 | mmp1698 | -
rxn10227_c0: anteisoheptadecanoyl-CDPdiacylglycerol-serine O-phosphatidyltransferase | L-Serine + CDP-1_2-dianteisoheptadecanoylglycerol => H + CMP + Dianteisoheptadecanoylphosphatidylserine | cytosol | 2.7.8.8 | mmp1171 | -
rxn08308_c0: CDP-diacylglycerol synthetase (n-C14:1) | CTP + 1_2-ditetradec-7-enoyl-sn-glycerol_3-phosphate <=> PPi + CDP-1_2-ditetradec-7-enoylglycerol | cytosol | 2.7.7.41 | mmp1698 | -
rxn09207_c0: Phosphatidylserine syntase (n-C14:1) | L-Serine + CDP-1_2-ditetradec-7-enoylglycerol => H + CMP + phosphatidylserine_ditetradec-7-enoyl | cytosol | 2.7.8.8 | mmp1171 | -
rxn08309_c0: CDP-diacylglycerol synthetase (n-C16:0) | CTP + 1_2-dihexadecanoyl-sn-glycerol_3-phosphate <=> PPi + CDP-1_2-dihexadecanoylglycerol | cytosol | 2.7.7.41 | mmp1698 | -
rxn09208_c0: Phosphatidylserine syntase (n-C16:0) | L-Serine + CDP-1_2-dihexadecanoylglycerol => H + CMP + phosphatidylserine_dihexadecanoyl | cytosol | 2.7.8.8 | mmp1171 | -
rxn08312_c0: CDP-diacylglycerol synthetase (n-C18:1) | CTP + 1_2-dioctadec-11-enoyl-sn-glycerol_3-phosphate <=> PPi + CDP-1_2-dioctadec-11-enoylglycerol | cytosol | 2.7.7.41 | mmp1698 | -
rxn09211_c0: Phosphatidylserine syntase (n-C18:1) | L-Serine + CDP-1_2-dioctadec-11-enoylglycerol => H + CMP + phosphatidylserine_dioctadec-11-enoyl | cytosol | 2.7.8.8 | mmp1171 | -
rxn00763_c0: Glycerol:NAD+ oxidoreductase | NAD + Glycerol <=> H + NADH + D-Glyceraldehyde | cytosol | 1.1.1.1, 1.1.1.2, 1.1.1.21, 1.1.1.72 | mmp0802 | -
rxn10222_c0: isotetradecanoyl-phosphatidate cytidylyltransferase | CTP + 1_2-diisotetradecanoyl-sn-glycerol_3-phosphate <=> PPi + CDP-1_2-diisotetradecanoylglycerol | cytosol | 2.7.7.41 | mmp1698 | -
rxn10228_c0: isotetradecanoyl-CDPdiacylglycerol-serine O-phosphatidyltransferase | L-Serine + CDP-1_2-diisotetradecanoylglycerol => H + CMP + Diisotetradecanoylphosphatidylserine | cytosol | 2.7.8.8 | mmp1171 | -
rxn08307_c0: CDP-diacylglycerol synthetase (n-C14:0) | CTP + 1_2-ditetradecanoyl-sn-glycerol_3-phosphate <=> PPi + CDP-1_2-ditetradecanoylglycerol | cytosol | 2.7.7.41 | mmp1698 | -
rxn09206_c0: Phosphatidylserine syntase (n-C14:0) | L-Serine + CDP-1_2-ditetradecanoylglycerol => H + CMP + phosphatidylserine_ditetradecanoyl | cytosol | 2.7.8.8 | mmp1171 | -
rxn10223_c0: isopentadecanoyl-phosphatidate cytidylyltransferase | CTP + 1_2-diisopentadecanoyl-sn-glycerol_3-phosphate <=> PPi + CDP-1_2-diisopentadecanoylglycerol | cytosol | 2.7.7.41 | mmp1698 | -
rxn10229_c0: isopentadecanoyl-CDPdiacylglycerol-serine O-phosphatidyltransferase | L-Serine + CDP-1_2-diisopentadecanoylglycerol => H + CMP + Diisopentadecanoylphosphatidylserine | cytosol | 2.7.8.8 | mmp1171 | -
rxn00543_c0: Ethanol:NAD+ oxidoreductase | NAD + Ethanol <=> H + NADH + Acetaldehyde | cytosol | 1.1.1.1, 1.1.1.71 | mmp0802 | -
rxn08306_c0: CDP-diacylglycerol synthetase (n-C12:0) | CTP + 1_2-didodecanoyl-sn-glycerol_3-phosphate <=> PPi + CDP-1_2-didodecanoylglycerol | cytosol | 2.7.7.41 | mmp1698 | -
rxn09205_c0: Phosphatidylserine syntase (n-C12:0) | L-Serine + CDP-1_2-didodecanoylglycerol => H + CMP + phosphatidylserine_didodecanoyl | cytosol | 2.7.8.8 | mmp1171 | -
rxn10224_c0: anteisopentadecanoyl-phosphatidate cytidylyltransferase | CTP + 1_2-dianteisopentadecanoyl-sn-glycerol_3-phosphate <=> CDP-1_2-dianteisopentadecanoylglycerol + PPi | cytosol | 2.7.7.41 | mmp1698 | -
rxn10230_c0: anteisopentadecanoyl-CDPdiacylglycerol-serine O-phosphatidyltransferase | L-Serine + CDP-1_2-dianteisopentadecanoylglycerol => H + Dianteisopentadecanoylphosphatidylserine + CMP | cytosol | 2.7.8.8 | mmp1171 | -
rxn08310_c0: CDP-diacylglycerol synthetase (n-C16:1) | CTP + 1_2-dihexadec-9-enoyl-sn-glycerol_3-phosphate <=> PPi + CDP-1_2-dihexadec-9-enoylglycerol | cytosol | 2.7.7.41 | mmp1698 | -
rxn09209_c0: Phosphatidylserine syntase (n-C16:1) | L-Serine + CDP-1_2-dihexadec-9-enoylglycerol => H + CMP + phosphatidylserine_dihexadec-9-enoyl | cytosol | 2.7.8.8 | mmp1171 | -
rxn00747_c0: D-Glyceraldehyde-3-phosphate ketol-isomerase | Glyceraldehyde3-phosphate <=> Glycerone-phosphate | cytosol | 5.3.1.1 | mmp0687 | -
rxn10220_c0: isoheptadecanoyl-phosphatidate cytidylyltransferase | CTP + 1_2-diisoheptadecanoyl-sn-glycerol_3-phosphate <=> PPi + CDP-1_2-diisoheptadecanoylglycerol | cytosol | 2.7.7.41 | mmp1698 | -
rxn10226_c0: isoheptadecanoyl-CDPdiacylglycerol-serine O-phosphatidyltransferase | L-Serine + CDP-1_2-diisoheptadecanoylglycerol => H + CMP + Diisoheptadecanoylphosphatidylserine | cytosol | 2.7.8.8 | mmp1171 | -
rxn05735_c0: aldehyde dehydrogenase (aminoacetaldehyde, NAD) | H2O + NAD + Aminoacetaldehyde => 2 H + NADH + Glycine | cytosol | - | mmp1487 | -